One subsystem of AGORA 1.03 Roseburia intestinalis L1-82, a genome-scale metabolic model of Roseburia intestinalis L1-82: 142 reactions and 21 genes.

- 1,2-Dianteisoheptadecanoyl-sn-glycerol + UDPglucose <-> H+ + Monoglucosyl-1,2 dianteisoheptadecanoylglycerol + UDP in the cytosol. anteisoheptadecanoyl-UDP-glucosyltransferase (monoglucosyl), encoded by 536231.5.peg.1124.
- Monoglucosyl-1,2 dianteisoheptadecanoylglycerol + UDPglucose <-> Diglucosyl-1,2 dianteisoheptadecanoylglycerol + H+ + UDP in the cytosol. anteisoheptadecanoyl-UDP-glucosyltransferase (diglucosyl), encoded by 536231.5.peg.1124.
- 14-methyl-hexa-decanoyl-ACP + CoA <-> acyl carrier protein + fa12coa,Anteiso-C17:0 CoA Anteisoheptadecanoyl-CoA in the cytosol. 14-methyl-hexa-decanoyl-ACP[acyl-carrier-protein] transferase, encoded by 536231.5.peg.155.
- 2-methylbutanoyl-CoA(4-) + acyl carrier protein <-> 2-methylbutanoyl-ACP,2-methylbutyryl-ACP + CoA in the cytosol. 2-methylbutanoyl-CoA[acyl-carrier-protein] transferase, encoded by 536231.5.peg.155.
- 12-methyl-tetra-decanoyl-ACP + CoA <-> acyl carrier protein + fa4coa,Anteiso-C15:0 CoA Anteisopentadecanoyl-CoA in the cytosol. 12-methyl-tetra-decanoyl-ACP[acyl-carrier-protein] transferase, encoded by 536231.5.peg.155.
- acyl carrier protein + isobutyryl-CoA(4-) <-> 2-methylpropionyl-ACP,isobutyryl-ACP + CoA in the cytosol. 2-methylpropionyl-CoA[acyl-carrier-protein] transferase, encoded by 536231.5.peg.155.
- 14-methyl-pentadecanoyl-ACP + CoA <-> acyl carrier protein + fa6coa,Iso-C16:0 CoA Isohexadecanoyl-CoA in the cytosol. 14-methyl-pentadecanoyl-ACP[acyl-carrier-protein] transferase, encoded by 536231.5.peg.155.
- 15-methyl-hexa-decanoyl-ACP + CoA <-> acyl carrier protein + fa11coa, Iso-C17:0 CoA Isoheptadecanoyl-CoA in the cytosol. 15-methyl-hexa-decanoyl-ACP[acyl-carrier-protein] transferase, encoded by 536231.5.peg.155.
- 13-methyl-tetra-decanoyl-ACP + CoA <-> acyl carrier protein + fa3coa,Iso-C15:0 CoA Isopentadecanoyl-CoA in the cytosol. 13-methyl-tetra-decanoyl-ACP[acyl-carrier-protein] transferase, encoded by 536231.5.peg.155.
- 12-methyl-tridecanoyl-ACP + CoA <-> acyl carrier protein + fa1coa,Iso-C14:0 CoA Isotetradecanoyl-CoA in the cytosol. 12-methyl-tridecanoyl-ACP[acyl-carrier-protein] transferase, encoded by 536231.5.peg.155.
- acyl carrier protein + Isovaleryl-CoA <-> 3-methylbutanoyl-ACP,isovaleryl-ACP + CoA in the cytosol. 3-methylbutanoyl-CoA[acyl-carrier-protein] transferase, encoded by 536231.5.peg.155.
- CoA + Palmitoyl-ACP (n-C16:0ACP) <-> acyl carrier protein + Palmitoyl-CoA (n-C16:0CoA) in the cytosol. hexadecanoyl-ACP[acyl-carrier-protein] transferase, encoded by 536231.5.peg.155.
- CoA + Octadecanoyl-ACP (n-C18:0ACP) <-> acyl carrier protein + Stearoyl-CoA (n-C18:0CoA) in the cytosol. stearyl-ACP[acyl-carrier-protein] transferase, encoded by 536231.5.peg.155.
- CoA + Myristoyl-ACP (n-C14:0ACP) <-> acyl carrier protein + Tetradecanoyl-CoA (n-C14:0CoA) in the cytosol. tetradecanoyl-ACP[acyl-carrier-protein] transferase, encoded by 536231.5.peg.155.
- 1-tetradecanoyl-sn-glycerol 3-phosphate + Tetradecanoyl-CoA (n-C14:0CoA) -> CoA + 1,2-ditetradecanoyl-sn-glycerol 3-phosphate in the cytosol. myristoyl-1-acylglycerol-3-phosphate O-acyltransferase, encoded by 536231.5.peg.1116 or 536231.5.peg.2895.
- CTP + H+ + 1,2-ditetradecanoyl-sn-glycerol 3-phosphate -> CDP-1,2-ditetradecanoylglycerol + Diphosphate in the cytosol. CDP-diacylglycerol synthetase (n-C14:0) (EC 2.7.7.41), encoded by 536231.5.peg.3369.
- CDP-1,2-ditetradecanoylglycerol + Glycerol 3-phosphate -> CMP + H+ + Phosphatidylglycerophosphate (ditetradecanoyl, n-C14:0) in the cytosol. Phosphatidylglycerol synthase (n-C14:0), encoded by 536231.5.peg.829.
- H2O + Phosphatidylglycerophosphate (ditetradecanoyl, n-C14:0) -> Phosphatidylglycerol (ditetradecanoyl, n-C14:0) + phosphate in the cytosol. phosphatidylglycerol phosphate phosphatase (n-C14:0), encoded by 536231.5.peg.692.
- 2 Phosphatidylglycerol (ditetradecanoyl, n-C14:0) <-> cardiolipin (tetratetradecanoyl, n-C14:0) + Glycerol in the cytosol. myristoyl-cardiolipin synthase, encoded by 536231.5.peg.2638 or 536231.5.peg.2719 or 536231.5.peg.2976 or 536231.5.peg.2984.
- 2 Phosphatidylglycerol (dihexadecanoyl, n-C16:0) <-> cardiolipin (tetrahexadecanoyl, n-C16:0) + Glycerol in the cytosol. palmitoyl-cardiolipin synthase, encoded by 536231.5.peg.2638 or 536231.5.peg.2719 or 536231.5.peg.2976 or 536231.5.peg.2984.
- 2 Phosphatidylglycerol (dioctadecanoyl, n-C18:0) <-> cardiolipin (tetraoctadecanoyl, n-C18:0) + Glycerol in the cytosol. stearoyl-cardiolipin synthase, encoded by 536231.5.peg.2638 or 536231.5.peg.2719 or 536231.5.peg.2976 or 536231.5.peg.2984.
- 2 Phosphatidylglycerol (12-methyl-tetradecanoyl, anteiso-C15) <-> cardiolipin (12-methyl-tetradecanoyl, anteiso-C15) + Glycerol in the cytosol. anteisopentadecanoyl-cardiolipin synthase, encoded by 536231.5.peg.2638 or 536231.5.peg.2719 or 536231.5.peg.2976 or 536231.5.peg.2984.
- 2 Phosphatidylglycerol (14-methyl-hexadecanoyl, anteiso-C17) <-> cardiolipin (14-methyl-hexadecanoyl, anteiso-C17) + Glycerol in the cytosol. anteisoheptadecanoyl-cardiolipin synthase, encoded by 536231.5.peg.2638 or 536231.5.peg.2719 or 536231.5.peg.2976 or 536231.5.peg.2984.
- 2 Phosphatidylglycerol (12-methyltridecanoyl, iso-C14) <-> cardiolipin (12-methyl-tridecanoyl, iso-C14) + Glycerol in the cytosol. isotetradecanoyl-cardiolipin synthase, encoded by 536231.5.peg.2638 or 536231.5.peg.2719 or 536231.5.peg.2976 or 536231.5.peg.2984.
- 2 Phosphatidylglycerol (13-methyltetradecanoyl, iso-C15) <-> cardiolipin (13-methyl-tetradecanoyl, iso-C15) + Glycerol in the cytosol. isopentadecanoyl-cardiolipin synthase, encoded by 536231.5.peg.2638 or 536231.5.peg.2719 or 536231.5.peg.2976 or 536231.5.peg.2984.
- 2 Phosphatidylglycerol (14-methylpentadecanoyl, iso-C16) <-> cardiolipin (14-methyl-pentadecanoyl, iso-C16) + Glycerol in the cytosol. isohexadecanoyl-cardiolipin synthase, encoded by 536231.5.peg.2638 or 536231.5.peg.2719 or 536231.5.peg.2976 or 536231.5.peg.2984.
- 2 Phosphatidylglycerol (15-methyl-hexadecanoyl, iso-C17) <-> cardiolipin (15-methyl-hexadecanoyl, iso-C17) + Glycerol in the cytosol. isoheptadecanoyl-cardiolipin synthase, encoded by 536231.5.peg.2638 or 536231.5.peg.2719 or 536231.5.peg.2976 or 536231.5.peg.2984.
- Glycerol + NAD+ -> glycerone + H+ + NADH in the cytosol. Glycerol dehydrogenase (EC 1.1.1.6), encoded by 536231.5.peg.460.
- ATP + Glycerol -> ADP + Glycerol 3-phosphate + H+ in the cytosol. Glycerol Kinase (EC 2.7.1.30), encoded by 536231.5.peg.1746.
- Dodecanoyl-ACP (n-C12:0ACP) + Glycerol 3-phosphate -> 1-acyl-sn-glycerol 3-phosphate(2-) + acyl carrier protein in the cytosol. glycerol-3-phosphate acyltransferase (C12:0) (EC 2.3.1.15), encoded by (536231.5.peg.1123 and 536231.5.peg.3052) or (536231.5.peg.3052 and 536231.5.peg.3505).
- 1-acyl-sn-glycerol 3-phosphate(2-) + Dodecanoyl-ACP (n-C12:0ACP) -> acyl carrier protein + 1,2-didodecanoyl-sn-glycerol 3-phosphate in the cytosol. 1-tetradecanoyl-sn-glycerol 3-phosphate O-acyltransferase (n-C12:0) (EC 2.3.1.51), encoded by 536231.5.peg.1116 or 536231.5.peg.2895.
- CTP + H+ + 1,2-didodecanoyl-sn-glycerol 3-phosphate -> CDP-1,2-didodecanoylglycerol + Diphosphate in the cytosol. CDP-diacylglycerol synthetase (n-C12:0) (EC 2.7.7.41), encoded by 536231.5.peg.3369.
- CDP-1,2-didodecanoylglycerol + Glycerol 3-phosphate -> CMP + H+ + Phosphatidylglycerophosphate (didodecanoyl, n-C12:0) in the cytosol. Phosphatidylglycerol synthase (n-C12:0) (EC 2.7.8.5), encoded by 536231.5.peg.829.
- H2O + Phosphatidylglycerophosphate (didodecanoyl, n-C12:0) -> Phosphatidylglycerol (didodecanoyl, n-C12:0) + phosphate in the cytosol. phosphatidylglycerol phosphate phosphatase (n-C14:0) (EC 3.1.3.27), encoded by 536231.5.peg.692.
- 1-acyl-sn-glycerol 3-phosphate(2-) + H2O -> laurate + Glycerol 3-phosphate + H+ in the cytosol. Lysophospholipase L1 (2-acylglycerophosphotidate, n-C12:0), encoded by 536231.5.peg.1792 or 536231.5.peg.381.
- Glycerol 3-phosphate + Myristoyl-ACP (n-C14:0ACP) -> 1-tetradecanoyl-sn-glycerol 3-phosphate + acyl carrier protein in the cytosol. glycerol-3-phosphate acyltransferase (C14:0) (EC 2.3.1.15), encoded by (536231.5.peg.1123 and 536231.5.peg.3052) or (536231.5.peg.3052 and 536231.5.peg.3505).
- 1-tetradecanoyl-sn-glycerol 3-phosphate + Myristoyl-ACP (n-C14:0ACP) -> acyl carrier protein + 1,2-ditetradecanoyl-sn-glycerol 3-phosphate in the cytosol. 1-tetradecanoyl-sn-glycerol 3-phosphate O-acyltransferase (n-C14:0) (EC 2.3.1.51), encoded by 536231.5.peg.1116 or 536231.5.peg.2895.
- 1-tetradecanoyl-sn-glycerol 3-phosphate + H2O -> Glycerol 3-phosphate + H+ + tetradecanoate (n-C14:0) in the cytosol. Lysophospholipase L1 (2-acylglycerophosphotidate, n-C14:0), encoded by 536231.5.peg.1792 or 536231.5.peg.381.
- Glycerol 3-phosphate + cis-tetradec-7-enoyl-[acyl-carrier protein] (n-C14:1) -> 1-tetradec-7-enoyl-sn-glycerol 3-phosphate + acyl carrier protein in the cytosol. glycerol-3-phosphate acyltransferase (C14:1) (EC 2.3.1.15), encoded by (536231.5.peg.1123 and 536231.5.peg.3052) or (536231.5.peg.3052 and 536231.5.peg.3505).
- 1-tetradec-7-enoyl-sn-glycerol 3-phosphate + cis-tetradec-7-enoyl-[acyl-carrier protein] (n-C14:1) -> acyl carrier protein + 1,2-ditetradec-7-enoyl-sn-glycerol 3-phosphate in the cytosol. 1-tetradec-7-enoyl-sn-glycerol 3-phosphate O-acyltransferase (n-C14:1) (EC 2.3.1.51), encoded by 536231.5.peg.1116 or 536231.5.peg.2895.
- CTP + H+ + 1,2-ditetradec-7-enoyl-sn-glycerol 3-phosphate -> CDP-1,2-ditetradec-7-enoylglycerol + Diphosphate in the cytosol. CDP-diacylglycerol synthetase (n-C14:1) (EC 2.7.7.41), encoded by 536231.5.peg.3369.
- CDP-1,2-ditetradec-7-enoylglycerol + Glycerol 3-phosphate -> CMP + H+ + Phosphatidylglycerophosphate (ditetradec-7-enoyl, n-C14:1) in the cytosol. Phosphatidylglycerol synthase (n-C14:1), encoded by 536231.5.peg.829.
- H2O + Phosphatidylglycerophosphate (ditetradec-7-enoyl, n-C14:1) -> Phosphatidylglycerol (ditetradec-7-enoyl, n-C14:1) + phosphate in the cytosol. phosphatidylglycerol phosphate phosphatase (n-C14:1), encoded by 536231.5.peg.692.
- 1-tetradec-7-enoyl-sn-glycerol 3-phosphate + H2O -> Glycerol 3-phosphate + H+ + tetradecenoate (n-C14:1) in the cytosol. Lysophospholipase L1 (2-acylglycerophosphotidate, n-C14:1), encoded by 536231.5.peg.1792 or 536231.5.peg.381.
- Glycerol 3-phosphate + Palmitoyl-ACP (n-C16:0ACP) -> 1-hexadecanoyl-sn-glycerol 3-phosphate + acyl carrier protein in the cytosol. glycerol-3-phosphate acyltransferase (C16:0) (EC 2.3.1.15), encoded by (536231.5.peg.1123 and 536231.5.peg.3052) or (536231.5.peg.3052 and 536231.5.peg.3505).
- 1-hexadecanoyl-sn-glycerol 3-phosphate + Palmitoyl-CoA (n-C16:0CoA) -> CoA + 1,2-dihexadecanoyl-sn-glycerol 3-phosphate in the cytosol. palmitoyl-1-acylglycerol-3-phosphate O-acyltransferase, encoded by 536231.5.peg.1116 or 536231.5.peg.2895.
- CTP + H+ + 1,2-dihexadecanoyl-sn-glycerol 3-phosphate -> CDP-1,2-dihexadecanoylglycerol + Diphosphate in the cytosol. CDP-diacylglycerol synthetase (n-C16:0) (EC 2.7.7.41), encoded by 536231.5.peg.3369.
- CDP-1,2-dihexadecanoylglycerol + Glycerol 3-phosphate -> CMP + H+ + Phosphatidylglycerophosphate (dihexadecanoyl, n-C16:0) in the cytosol. Phosphatidylglycerol synthase (n-C16:0) (EC 2.7.8.5), encoded by 536231.5.peg.829.
- H2O + Phosphatidylglycerophosphate (dihexadecanoyl, n-C16:0) -> Phosphatidylglycerol (dihexadecanoyl, n-C16:0) + phosphate in the cytosol. phosphatidylglycerol phosphate phosphatase (n-C16:0) (EC 3.1.3.27), encoded by 536231.5.peg.692.
- 1-hexadecanoyl-sn-glycerol 3-phosphate + Palmitoyl-ACP (n-C16:0ACP) -> acyl carrier protein + 1,2-dihexadecanoyl-sn-glycerol 3-phosphate in the cytosol. 1-hexadecanoyl-sn-glycerol 3-phosphate O-acyltransferase (n-C16:0) (EC 2.3.1.51), encoded by 536231.5.peg.1116 or 536231.5.peg.2895.
- 1-hexadecanoyl-sn-glycerol 3-phosphate + H2O -> Glycerol 3-phosphate + H+ + Hexadecanoate (n-C16:0) in the cytosol. Lysophospholipase L1 (2-acylglycerophosphotidate, n-C16:0), encoded by 536231.5.peg.1792 or 536231.5.peg.381.
- Glycerol 3-phosphate + cis-hexadec-9-enoyl-[acyl-carrier protein] (n-C16:1) -> 1-hexadec-9-enoyl-sn-glycerol 3-phosphate + acyl carrier protein in the cytosol. glycerol-3-phosphate acyltransferase (C16:1) (EC 2.3.1.15), encoded by (536231.5.peg.1123 and 536231.5.peg.3052) or (536231.5.peg.3052 and 536231.5.peg.3505).
- 1-hexadec-9-enoyl-sn-glycerol 3-phosphate + cis-hexadec-9-enoyl-[acyl-carrier protein] (n-C16:1) -> acyl carrier protein + 1,2-dihexadec-9-enoyl-sn-glycerol 3-phosphate in the cytosol. 1-hexadec-7-enoyl-sn-glycerol 3-phosphate O-acyltransferase (n-C16:1) (EC 2.3.1.51), encoded by 536231.5.peg.1116 or 536231.5.peg.2895.
- CTP + H+ + 1,2-dihexadec-9-enoyl-sn-glycerol 3-phosphate -> CDP-1,2-dihexadec-9-enoylglycerol + Diphosphate in the cytosol. CDP-diacylglycerol synthetase (n-C16:1) (EC 2.7.7.41), encoded by 536231.5.peg.3369.
- CDP-1,2-dihexadec-9-enoylglycerol + Glycerol 3-phosphate -> CMP + H+ + Phosphatidylglycerophosphate (dihexadec-9-enoyl, n-C16:1) in the cytosol. Phosphatidylglycerol synthase (n-C16:1) (EC 2.7.8.5), encoded by 536231.5.peg.829.
- H2O + Phosphatidylglycerophosphate (dihexadec-9-enoyl, n-C16:1) -> Phosphatidylglycerol (dihexadec-9-enoyl, n-C16:1) + phosphate in the cytosol. phosphatidylglycerol phosphate phosphatase (n-C16:1) (EC 3.1.3.27), encoded by 536231.5.peg.692.
- 1-hexadec-9-enoyl-sn-glycerol 3-phosphate + H2O -> Glycerol 3-phosphate + H+ + Hexadecenoate (n-C16:1) in the cytosol. Lysophospholipase L1 (2-acylglycerophosphotidate, n-C16:1), encoded by 536231.5.peg.1792 or 536231.5.peg.381.
- Glycerol 3-phosphate + Octadecanoyl-ACP (n-C18:0ACP) -> 1-octadecanoyl-sn-glycerol 3-phosphate + acyl carrier protein in the cytosol. glycerol-3-phosphate acyltransferase (C18:0) (EC 2.3.1.15), encoded by (536231.5.peg.1123 and 536231.5.peg.3052) or (536231.5.peg.3052 and 536231.5.peg.3505).
- 1-octadecanoyl-sn-glycerol 3-phosphate + Stearoyl-CoA (n-C18:0CoA) -> CoA + 1,2-dioctadecanoyl-sn-glycerol 3-phosphate in the cytosol. stearoyl-1-acylglycerol-3-phosphate O-acyltransferase, encoded by 536231.5.peg.1116 or 536231.5.peg.2895.
- CTP + H+ + 1,2-dioctadecanoyl-sn-glycerol 3-phosphate -> CDP-1,2-dioctadecanoylglycerol + Diphosphate in the cytosol. CDP-diacylglycerol synthetase (n-C18:0) (EC 2.7.7.41), encoded by 536231.5.peg.3369.
- CDP-1,2-dioctadecanoylglycerol + Glycerol 3-phosphate -> CMP + H+ + Phosphatidylglycerophosphate (dioctadecanoyl, n-C18:0) in the cytosol. Phosphatidylglycerol synthase (n-C18:0) (EC 2.7.8.5), encoded by 536231.5.peg.829.
- H2O + Phosphatidylglycerophosphate (dioctadecanoyl, n-C18:0) -> Phosphatidylglycerol (dioctadecanoyl, n-C18:0) + phosphate in the cytosol. phosphatidylglycerol phosphate phosphatase (n-C18:0) (EC 3.1.3.27), encoded by 536231.5.peg.692.
- 1-octadecanoyl-sn-glycerol 3-phosphate + Octadecanoyl-ACP (n-C18:0ACP) -> acyl carrier protein + 1,2-dioctadecanoyl-sn-glycerol 3-phosphate in the cytosol. 1-octadecanoyl-sn-glycerol 3-phosphate O-acyltransferase (n-C18:0) (EC 2.3.1.51), encoded by 536231.5.peg.1116 or 536231.5.peg.2895.
- 1-octadecanoyl-sn-glycerol 3-phosphate + H2O -> Glycerol 3-phosphate + H+ + octadecanoate (n-C18:0) in the cytosol. Lysophospholipase L1 (2-acylglycerophosphotidate, n-C18:0), encoded by 536231.5.peg.1792 or 536231.5.peg.381.
- Glycerol 3-phosphate + cis-octadec-11-enoyl-[acyl-carrier protein] (n-C18:1) -> 1-octadec-11-enoyl-sn-glycerol 3-phosphate + acyl carrier protein in the cytosol. glycerol-3-phosphate acyltransferase (C18:1) (EC 2.3.1.15), encoded by (536231.5.peg.1123 and 536231.5.peg.3052) or (536231.5.peg.3052 and 536231.5.peg.3505).
- 1-octadec-11-enoyl-sn-glycerol 3-phosphate + cis-octadec-11-enoyl-[acyl-carrier protein] (n-C18:1) -> acyl carrier protein + 1,2-dioctadec-11-enoyl-sn-glycerol 3-phosphate in the cytosol. 1-octadec-7-enoyl-sn-glycerol 3-phosphate O-acyltransferase (n-C18:1) (EC 2.3.1.51), encoded by 536231.5.peg.1116 or 536231.5.peg.2895.
- CTP + H+ + 1,2-dioctadec-11-enoyl-sn-glycerol 3-phosphate -> CDP-1,2-dioctadec-11-enoylglycerol + Diphosphate in the cytosol. CDP-diacylglycerol synthetase (n-C18:1) (EC 2.7.7.41), encoded by 536231.5.peg.3369.
- CDP-1,2-dioctadec-11-enoylglycerol + Glycerol 3-phosphate -> CMP + H+ + Phosphatidylglycerophosphate (dioctadec-11-enoyl, n-C18:1) in the cytosol. Phosphatidylglycerol synthase (n-C18:1) (EC 2.7.8.5), encoded by 536231.5.peg.829.
- H2O + Phosphatidylglycerophosphate (dioctadec-11-enoyl, n-C18:1) -> Phosphatidylglycerol (dioctadec-11-enoyl, n-C18:1) + phosphate in the cytosol. phosphatidylglycerol phosphate phosphatase (n-C18:1) (EC 3.1.3.27), encoded by 536231.5.peg.692.
- 1-octadec-11-enoyl-sn-glycerol 3-phosphate + H2O -> Glycerol 3-phosphate + H+ + octadecenoate (n-C18:1) in the cytosol. Lysophospholipase L1 (2-acylglycerophosphotidate, n-C18:1), encoded by 536231.5.peg.1792 or 536231.5.peg.381.
- fa4coa,Anteiso-C15:0 CoA Anteisopentadecanoyl-CoA + Glycerol 3-phosphate + H+ -> 1-anteisopentadecanoyl-sn-glycerol 3-phosphate (12-methyl-tetradecanoyl, anteiso-C15) + CoA in the cytosol. anteisopentadecanoyl-glycerol-3-phosphate O-acyltransferase, encoded by (536231.5.peg.1123 and 536231.5.peg.3052) or (536231.5.peg.3052 and 536231.5.peg.3505).
- 1-anteisopentadecanoyl-sn-glycerol 3-phosphate (12-methyl-tetradecanoyl, anteiso-C15) + fa4coa,Anteiso-C15:0 CoA Anteisopentadecanoyl-CoA -> CoA + H+ + 1,2-dianteisopentadecanoyl-sn-glycerol 3-phosphate (12-methyl-tetradecanoyl, anteiso-C15) in the cytosol. anteisopentadecanoyl-1-acylglycerol-3-phosphate O-acyltransferase, encoded by 536231.5.peg.1116 or 536231.5.peg.2895.
- CTP + H+ + 1,2-dianteisopentadecanoyl-sn-glycerol 3-phosphate (12-methyl-tetradecanoyl, anteiso-C15) -> CDP-1,2-dianteisopentadecanoylglycerol (12-methyl-tetradecanoyl, anteiso-C15) + Diphosphate in the cytosol. anteisopentadecanoyl-phosphatidate cytidylyltransferase, encoded by 536231.5.peg.3369.
- CDP-1,2-dianteisopentadecanoylglycerol (12-methyl-tetradecanoyl, anteiso-C15) + Glycerol 3-phosphate -> CMP + H+ + Phosphatidylglycerophosphate (12-methyl-tetradecanoyl, anteiso-C15) in the cytosol. anteisopentadecanoyl-CDPdiacylglycerolsn-glycerol-3-phosphate 3-phosphatidyltransferase, encoded by 536231.5.peg.829.
- H2O + Phosphatidylglycerophosphate (12-methyl-tetradecanoyl, anteiso-C15) -> Phosphatidylglycerol (12-methyl-tetradecanoyl, anteiso-C15) + phosphate in the cytosol. anteisopentadecanoyl-Phosphatidylglycerophosphate phosphohydrolase, encoded by 536231.5.peg.692.
- fa12coa,Anteiso-C17:0 CoA Anteisoheptadecanoyl-CoA + Glycerol 3-phosphate -> 1-anteisoheptadecanoyl-sn-glycerol 3-phosphate (14-methyl-hexadecanoyl, anteiso-C17) + CoA in the cytosol. anteisoheptadecanoyl-glycerol-3-phosphate O-acyltransferase, encoded by (536231.5.peg.1123 and 536231.5.peg.3052) or (536231.5.peg.3052 and 536231.5.peg.3505).
- 1-anteisoheptadecanoyl-sn-glycerol 3-phosphate (14-methyl-hexadecanoyl, anteiso-C17) + fa12coa,Anteiso-C17:0 CoA Anteisoheptadecanoyl-CoA -> CoA + 1,2-dianteisoheptadecanoyl-sn-glycerol 3-phosphate (14-methyl-hexadecanoyl, anteiso-C17) in the cytosol. anteisoheptadecanoyl-1-acylglycerol-3-phosphate O-acyltransferase, encoded by 536231.5.peg.1116 or 536231.5.peg.2895.
- CTP + H+ + 1,2-dianteisoheptadecanoyl-sn-glycerol 3-phosphate (14-methyl-hexadecanoyl, anteiso-C17) -> CDP-1,2-dianteisoheptadecanoylglycerol (14-methyl-hexadecanoyl, anteiso-C17) + Diphosphate in the cytosol. anteisoheptadecanoyl-phosphatidate cytidylyltransferase, encoded by 536231.5.peg.3369.
- CDP-1,2-dianteisoheptadecanoylglycerol (14-methyl-hexadecanoyl, anteiso-C17) + Glycerol 3-phosphate -> CMP + H+ + Phosphatidylglycerophosphate (14-methyl-hexadecanoyl, anteiso-C17) in the cytosol. anteisoheptadecanoyl-CDPdiacylglycerolsn-glycerol-3-phosphate 3-phosphatidyltransferase, encoded by 536231.5.peg.829.
- H2O + Phosphatidylglycerophosphate (14-methyl-hexadecanoyl, anteiso-C17) -> Phosphatidylglycerol (14-methyl-hexadecanoyl, anteiso-C17) + phosphate in the cytosol. anteisoheptadecanoyl-Phosphatidylglycerophosphate phosphohydrolase, encoded by 536231.5.peg.692.
- Glycerol 3-phosphate + H+ + fa1coa,Iso-C14:0 CoA Isotetradecanoyl-CoA -> 1-isotetradecanoyl-sn-glycerol 3-phosphate (12-methyl-tridecanoyl, iso-C14) + CoA in the cytosol. isotetradecanoyl-glycerol-3-phosphate O-acyltransferase, encoded by (536231.5.peg.1123 and 536231.5.peg.3052) or (536231.5.peg.3052 and 536231.5.peg.3505).
- 1-isotetradecanoyl-sn-glycerol 3-phosphate (12-methyl-tridecanoyl, iso-C14) + fa1coa,Iso-C14:0 CoA Isotetradecanoyl-CoA -> CoA + H+ + 1,2-diisotetradecanoyl-sn-glycerol 3-phosphate (12-methyl-tridecanoyl, iso-C14) in the cytosol. isotetradecanoyl-1-acylglycerol-3-phosphate O-acyltransferase, encoded by 536231.5.peg.1116 or 536231.5.peg.2895.
- CTP + H+ + 1,2-diisotetradecanoyl-sn-glycerol 3-phosphate (12-methyl-tridecanoyl, iso-C14) -> CDP-1,2-diisotetradecanoylglycerol (12-methyl-tridecanoyl, iso-C14) + Diphosphate in the cytosol. isotetradecanoyl-phosphatidate cytidylyltransferase, encoded by 536231.5.peg.3369.
- CDP-1,2-diisotetradecanoylglycerol (12-methyl-tridecanoyl, iso-C14) + Glycerol 3-phosphate -> CMP + H+ + Phosphatidylglycerophosphate (12-methyltridecanoyl, iso-C14) in the cytosol. isotetradecanoyl-CDPdiacylglycerolsn-glycerol-3-phosphate 3-phosphatidyltransferase, encoded by 536231.5.peg.829.
- H2O + Phosphatidylglycerophosphate (12-methyltridecanoyl, iso-C14) -> Phosphatidylglycerol (12-methyltridecanoyl, iso-C14) + phosphate in the cytosol. isotetradecanoyl-Phosphatidylglycerophosphate phosphohydrolase, encoded by 536231.5.peg.692.
- Glycerol 3-phosphate + H+ + fa3coa,Iso-C15:0 CoA Isopentadecanoyl-CoA -> 1-isopentadecanoyl-sn-glycerol 3-phosphate (13-methyl-tetradecanoyl, iso-C15) + CoA in the cytosol. isopentadecanoyl-glycerol-3-phosphate O-acyltransferase, encoded by (536231.5.peg.1123 and 536231.5.peg.3052) or (536231.5.peg.3052 and 536231.5.peg.3505).
- 1-isopentadecanoyl-sn-glycerol 3-phosphate (13-methyl-tetradecanoyl, iso-C15) + fa3coa,Iso-C15:0 CoA Isopentadecanoyl-CoA -> CoA + H+ + 1,2-diisopentadecanoyl-sn-glycerol 3-phosphate (13-methyl-tetradecanoyl, iso-C15) in the cytosol. isopentadecanoyl-1-acylglycerol-3-phosphate O-acyltransferase, encoded by 536231.5.peg.1116 or 536231.5.peg.2895.
- CTP + H+ + 1,2-diisopentadecanoyl-sn-glycerol 3-phosphate (13-methyl-tetradecanoyl, iso-C15) -> CDP-1,2-diisopentadecanoylglycerol (13-methyl-tetradecanoyl, iso-C15) + Diphosphate in the cytosol. isopentadecanoyl-phosphatidate cytidylyltransferase, encoded by 536231.5.peg.3369.
- CDP-1,2-diisopentadecanoylglycerol (13-methyl-tetradecanoyl, iso-C15) + Glycerol 3-phosphate -> CMP + H+ + Phosphatidylglycerophosphate (13-methyltetradecanoyl, iso-C15) in the cytosol. isopentadecanoyl-CDPdiacylglycerolsn-glycerol-3-phosphate 3-phosphatidyltransferase, encoded by 536231.5.peg.829.
- H2O + Phosphatidylglycerophosphate (13-methyltetradecanoyl, iso-C15) -> Phosphatidylglycerol (13-methyltetradecanoyl, iso-C15) + phosphate in the cytosol. isopentadecanoyl-Phosphatidylglycerophosphate phosphohydrolase, encoded by 536231.5.peg.692.
- Glycerol 3-phosphate + H+ + fa6coa,Iso-C16:0 CoA Isohexadecanoyl-CoA -> 1-isohexadecanoyl-sn-glycerol 3-phosphate (14-methyl-pentadecanoyl, iso-C16) + CoA in the cytosol. isohexadecanoyl-glycerol-3-phosphate O-acyltransferase, encoded by (536231.5.peg.1123 and 536231.5.peg.3052) or (536231.5.peg.3052 and 536231.5.peg.3505).
- 1-isohexadecanoyl-sn-glycerol 3-phosphate (14-methyl-pentadecanoyl, iso-C16) + fa6coa,Iso-C16:0 CoA Isohexadecanoyl-CoA -> CoA + H+ + 1,2-diisohexadecanoyl-sn-glycerol 3-phosphate (14-methyl-pentadecanoyl, iso-C16) in the cytosol. isohexadecanoyl-1-acylglycerol-3-phosphate O-acyltransferase, encoded by 536231.5.peg.1116 or 536231.5.peg.2895.
- CTP + H+ + 1,2-diisohexadecanoyl-sn-glycerol 3-phosphate (14-methyl-pentadecanoyl, iso-C16) -> CDP-1,2-diisohexadecanoylglycerol (14-methyl-pentadecanoyl, iso-C16) + Diphosphate in the cytosol. isohexadecanoyl-phosphatidate cytidylyltransferase, encoded by 536231.5.peg.3369.
- CDP-1,2-diisohexadecanoylglycerol (14-methyl-pentadecanoyl, iso-C16) + Glycerol 3-phosphate -> CMP + H+ + Phosphatidylglycerophosphate (14-methylpentadecanoyl, iso-C16) in the cytosol. isohexadecanoyl-CDPdiacylglycerolsn-glycerol-3-phosphate 3-phosphatidyltransferase, encoded by 536231.5.peg.829.
- H2O + Phosphatidylglycerophosphate (14-methylpentadecanoyl, iso-C16) -> Phosphatidylglycerol (14-methylpentadecanoyl, iso-C16) + phosphate in the cytosol. isohexadecanoyl-Phosphatidylglycerophosphate phosphohydrolase, encoded by 536231.5.peg.692.
- Glycerol 3-phosphate + fa11coa, Iso-C17:0 CoA Isoheptadecanoyl-CoA -> 1-isoheptadecanoyl-sn-glycerol 3-phosphate (15-methyl-hexadecanoyl, iso-C17) + CoA in the cytosol. isoheptadecanoyl-glycerol-3-phosphate O-acyltransferase, encoded by (536231.5.peg.1123 and 536231.5.peg.3052) or (536231.5.peg.3052 and 536231.5.peg.3505).
- 1-isoheptadecanoyl-sn-glycerol 3-phosphate (15-methyl-hexadecanoyl, iso-C17) + fa11coa, Iso-C17:0 CoA Isoheptadecanoyl-CoA -> CoA + 1,2-diisoheptadecanoyl-sn-glycerol 3-phosphate (15-methyl-hexadecanoyl, iso-C17) in the cytosol. isoheptadecanoyl-1-acylglycerol-3-phosphate O-acyltransferase, encoded by 536231.5.peg.1116 or 536231.5.peg.2895.
- CTP + H+ + 1,2-diisoheptadecanoyl-sn-glycerol 3-phosphate (15-methyl-hexadecanoyl, iso-C17) -> CDP-1,2-diisoheptadecanoylglycerol (15-methyl-hexadecanoyl, iso-C17) + Diphosphate in the cytosol. isoheptadecanoyl-phosphatidate cytidylyltransferase, encoded by 536231.5.peg.3369.
- CDP-1,2-diisoheptadecanoylglycerol (15-methyl-hexadecanoyl, iso-C17) + Glycerol 3-phosphate -> CMP + H+ + Phosphatidylglycerophosphate (15-methyl-hexadecanoyl, iso-C17) in the cytosol. isoheptadecanoyl-CDPdiacylglycerolsn-glycerol-3-phosphate 3-phosphatidyltransferase, encoded by 536231.5.peg.829.
- H2O + Phosphatidylglycerophosphate (15-methyl-hexadecanoyl, iso-C17) -> Phosphatidylglycerol (15-methyl-hexadecanoyl, iso-C17) + phosphate in the cytosol. isoheptadecanoyl-Phosphatidylglycerophosphate phosphohydrolase, encoded by 536231.5.peg.692.
- Glycerol 3-phosphate + NAD+ <-> Dihydroxyacetone phosphate + H+ + NADH in the cytosol. Glycerol-3-Phosphate Dehydrogenase (NAD) (EC 1.1.1.8, 1.1.1.94), encoded by 536231.5.peg.3503 and 536231.5.peg.3504.
- Glycerol 3-phosphate + NADP+ <-> Dihydroxyacetone phosphate + H+ + NADPH in the cytosol. glycerol-3-phosphate dehydrogenase (NADP) (EC 1.1.1.94), encoded by 536231.5.peg.3503 and 536231.5.peg.3504.
- 1,2-Dianteisopentadecanoyl-sn-glycerol + UDPglucose <-> H+ + Monoglucosyl-1,2 dianteisopentadecanoylglycerol + UDP in the cytosol. anteisopentadecanoyl-UDP-glucosyltransferase (monoglucosyl), encoded by 536231.5.peg.1124.
- Monoglucosyl-1,2 dianteisopentadecanoylglycerol + UDPglucose <-> Diglucosyl-1,2 dianteisopentadecanoylglycerol + H+ + UDP in the cytosol. anteisopentadecanoyl-UDP-glucosyltransferase (diglucosyl), encoded by 536231.5.peg.1124.
- sn-Glycero-3-phosphocholine + H2O -> Choline + Glycerol 3-phosphate + H+ in the cytosol. Glycerophosphodiester Phosphodiesterase (Glycerophosphocholine) (EC 3.1.4.2, 3.1.4.46), encoded by 536231.5.peg.1793.
- 1-Acyl-sn-glycero-3-phosphoethanolamine (n-C12:0) + H2O -> laurate + sn-Glycero-3-phosphoethanolamine + H+ in the cytosol. Lysophospholipase L1 (2-acylglycerophosphoethanolamine, n-C12:0), encoded by 536231.5.peg.1792 or 536231.5.peg.381.
- sn-Glycero-3-phosphoethanolamine + H2O -> Ethanolamine + Glycerol 3-phosphate + H+ in the cytosol. Glycerophosphodiester phosphodiesterase (Glycerophosphoethanolamine) (EC 3.1.4.2, 3.1.4.46), encoded by 536231.5.peg.1793.
- 1-Acyl-sn-glycero-3-phosphoethanolamine (n-C14:0) + H2O -> sn-Glycero-3-phosphoethanolamine + H+ + tetradecanoate (n-C14:0) in the cytosol. Lysophospholipase L1 (2-acylglycerophosphoethanolamine, n-C14:0), encoded by 536231.5.peg.1792 or 536231.5.peg.381.
- 1-Acyl-sn-glycero-3-phosphoethanolamine (n-C14:1) + H2O -> sn-Glycero-3-phosphoethanolamine + H+ + tetradecenoate (n-C14:1) in the cytosol. Lysophospholipase L1 (2-acylglycerophosphoethanolamine, n-C14:1), encoded by 536231.5.peg.1792 or 536231.5.peg.381.
- 1-Acyl-sn-glycero-3-phosphoethanolamine (n-C16:0) + H2O -> sn-Glycero-3-phosphoethanolamine + H+ + Hexadecanoate (n-C16:0) in the cytosol. Lysophospholipase L1 (2-acylglycerophosphoethanolamine, n-C16:0), encoded by 536231.5.peg.1792 or 536231.5.peg.381.
- 1-Acyl-sn-glycero-3-phosphoethanolamine (n-C16:1) + H2O -> sn-Glycero-3-phosphoethanolamine + H+ + Hexadecenoate (n-C16:1) in the cytosol. Lysophospholipase L1 (2-acylglycerophosphoethanolamine, n-C16:1), encoded by 536231.5.peg.1792 or 536231.5.peg.381.
- 1-Acyl-sn-glycero-3-phosphoethanolamine (n-C18:0) + H2O -> sn-Glycero-3-phosphoethanolamine + H+ + octadecanoate (n-C18:0) in the cytosol. Lysophospholipase L1 (2-acylglycerophosphoethanolamine, n-C18:0), encoded by 536231.5.peg.1792 or 536231.5.peg.381.
- 1-Acyl-sn-glycero-3-phosphoethanolamine (n-C18:1) + H2O -> sn-Glycero-3-phosphoethanolamine + H+ + octadecenoate (n-C18:1) in the cytosol. Lysophospholipase L1 (2-acylglycerophosphoethanolamine, n-C18:1), encoded by 536231.5.peg.1792 or 536231.5.peg.381.
- 1-Acyl-sn-glycero-3-phosphoglycerol (n-C12:0) + H2O -> laurate + Glycerophosphoglycerol + H+ in the cytosol. Lysophospholipase L1 (2-acylglycerophosphoglycerol, n-C12:0), encoded by 536231.5.peg.1792 or 536231.5.peg.381.
- Glycerophosphoglycerol + H2O -> Glycerol 3-phosphate + Glycerol + H+ in the cytosol. Glycerophosphodiester phosphodiesterase (Glycerophosphoglycerol) (EC 3.1.4.46), encoded by 536231.5.peg.1793.
- 1-Acyl-sn-glycero-3-phosphoglycerol (n-C14:0) + H2O -> Glycerophosphoglycerol + H+ + tetradecanoate (n-C14:0) in the cytosol. Lysophospholipase L1 (2-acylglycerophosphoglycerol, n-C14:0), encoded by 536231.5.peg.1792 or 536231.5.peg.381.
- 1-Acyl-sn-glycero-3-phosphoglycerol (n-C14:1) + H2O -> Glycerophosphoglycerol + H+ + tetradecenoate (n-C14:1) in the cytosol. Lysophospholipase L1 (2-acylglycerophosphoglycerol, n-C14:1), encoded by 536231.5.peg.1792 or 536231.5.peg.381.
- 1-Acyl-sn-glycero-3-phosphoglycerol (n-C16:0) + H2O -> Glycerophosphoglycerol + H+ + Hexadecanoate (n-C16:0) in the cytosol. Lysophospholipase L1 (2-acylglycerophosphoglycerol, n-C16:0), encoded by 536231.5.peg.1792 or 536231.5.peg.381.
- 1-Acyl-sn-glycero-3-phosphoglycerol (n-C16:1) + H2O -> Glycerophosphoglycerol + H+ + Hexadecenoate (n-C16:1) in the cytosol. Lysophospholipase L1 (2-acylglycerophosphoglycerol, n-C16:1), encoded by 536231.5.peg.1792 or 536231.5.peg.381.
- 1-Acyl-sn-glycero-3-phosphoglycerol (n-C18:0) + H2O -> Glycerophosphoglycerol + H+ + octadecanoate (n-C18:0) in the cytosol. Lysophospholipase L1 (2-acylglycerophosphoglycerol, n-C18:0), encoded by 536231.5.peg.1792 or 536231.5.peg.381.
- 1-Acyl-sn-glycero-3-phosphoglycerol (n-C18:1) + H2O -> Glycerophosphoglycerol + H+ + octadecenoate (n-C18:1) in the cytosol. Lysophospholipase L1 (2-acylglycerophosphoglycerol, n-C18:1), encoded by 536231.5.peg.1792 or 536231.5.peg.381.
- 2-dodecanoyl-sn-glycerol 3-phosphate + H2O -> laurate + Glycerol 3-phosphate + 2 H+ in the cytosol. Lysophospholipase L2 (2-acylglycerophosphotidate, n-C12:0) (EC 3.1.1.5), encoded by 536231.5.peg.1792 or 536231.5.peg.381.
- 2-tetradecanoyl-sn-glycerol 3-phosphate + H2O -> Glycerol 3-phosphate + 2 H+ + tetradecanoate (n-C14:0) in the cytosol. Lysophospholipase L2 (2-acylglycerophosphotidate, n-C14:0) (EC 3.1.1.5), encoded by 536231.5.peg.1792 or 536231.5.peg.381.
- 2-tetradec-7-enoyl-sn-glycerol 3-phosphate + H2O -> Glycerol 3-phosphate + 2 H+ + tetradecenoate (n-C14:1) in the cytosol. Lysophospholipase L2 (2-acylglycerophosphotidate, n-C14:1) (EC 3.1.1.5), encoded by 536231.5.peg.1792 or 536231.5.peg.381.
- 2-hexadecanoyl-sn-glycerol 3-phosphate + H2O -> Glycerol 3-phosphate + 2 H+ + Hexadecanoate (n-C16:0) in the cytosol. Lysophospholipase L2 (2-acylglycerophosphotidate, n-C16:0) (EC 3.1.1.5), encoded by 536231.5.peg.1792 or 536231.5.peg.381.
- 2-hexadec-9-enoyl-sn-glycerol 3-phosphate + H2O -> Glycerol 3-phosphate + 2 H+ + Hexadecenoate (n-C16:1) in the cytosol. Lysophospholipase L2 (2-acylglycerophosphotidate, n-C16:1), encoded by 536231.5.peg.1792 or 536231.5.peg.381.
- 2-octadecanoyl-sn-glycerol 3-phosphate + H2O -> Glycerol 3-phosphate + 2 H+ + octadecanoate (n-C18:0) in the cytosol. Lysophospholipase L2 (2-acylglycerophosphotidate, n-C18:0) (EC 3.1.1.5), encoded by 536231.5.peg.1792 or 536231.5.peg.381.
- 2-octadec-11-enoyl-sn-glycerol 3-phosphate + H2O -> Glycerol 3-phosphate + 2 H+ + octadecenoate (n-C18:1) in the cytosol. Lysophospholipase L2 (2-acylglycerophosphotidate, n-C18:1), encoded by 536231.5.peg.1792 or 536231.5.peg.381.
- 2-Acyl-sn-glycero-3-phosphoethanolamine (n-C12:0) + H2O -> laurate + sn-Glycero-3-phosphoethanolamine + H+ in the cytosol. Lysophospholipase L2 (2-acylglycerophosphoethanolamine, n-C12:0), encoded by 536231.5.peg.1792 or 536231.5.peg.381.
- 2-Acyl-sn-glycero-3-phosphoethanolamine (n-C14:0) + H2O -> sn-Glycero-3-phosphoethanolamine + H+ + tetradecanoate (n-C14:0) in the cytosol. Lysophospholipase L2 (2-acylglycerophosphoethanolamine, n-C14:0), encoded by 536231.5.peg.1792 or 536231.5.peg.381.
- 2-Acyl-sn-glycero-3-phosphoethanolamine (n-C14:1) + H2O -> sn-Glycero-3-phosphoethanolamine + H+ + tetradecenoate (n-C14:1) in the cytosol. Lysophospholipase L2 (2-acylglycerophosphoethanolamine, n-C14:1), encoded by 536231.5.peg.1792 or 536231.5.peg.381.
- 2-Acyl-sn-glycero-3-phosphoethanolamine (n-C16:0) + H2O -> sn-Glycero-3-phosphoethanolamine + H+ + Hexadecanoate (n-C16:0) in the cytosol. Lysophospholipase L2 (2-acylglycerophosphoethanolamine, n-C16:0) (EC 3.1.1.5), encoded by 536231.5.peg.1792 or 536231.5.peg.381.
- 2-Acyl-sn-glycero-3-phosphoethanolamine (n-C16:1) + H2O -> sn-Glycero-3-phosphoethanolamine + H+ + Hexadecenoate (n-C16:1) in the cytosol. Lysophospholipase L2 (2-acylglycerophosphoethanolamine, n-C16:1), encoded by 536231.5.peg.1792 or 536231.5.peg.381.
- 2-Acyl-sn-glycero-3-phosphoethanolamine (n-C18:0) + H2O -> sn-Glycero-3-phosphoethanolamine + H+ + octadecanoate (n-C18:0) in the cytosol. Lysophospholipase L2 (2-acylglycerophosphoethanolamine, n-C18:0) (EC 3.1.1.5), encoded by 536231.5.peg.1792 or 536231.5.peg.381.
- 2-Acyl-sn-glycero-3-phosphoethanolamine (n-C18:1) + H2O -> sn-Glycero-3-phosphoethanolamine + H+ + octadecenoate (n-C18:1) in the cytosol. Lysophospholipase L2 (2-acylglycerophosphoethanolamine, n-C18:1), encoded by 536231.5.peg.1792 or 536231.5.peg.381.
- 2-Acyl-sn-glycero-3-phosphoglycerol (n-C12:0) + H2O -> laurate + Glycerophosphoglycerol + H+ in the cytosol. Lysophospholipase L2 (2-acylglycerophosphoglycerol, n-C12:0), encoded by 536231.5.peg.1792 or 536231.5.peg.381.
- 2-Acyl-sn-glycero-3-phosphoglycerol (n-C14:0) + H2O -> Glycerophosphoglycerol + H+ + tetradecanoate (n-C14:0) in the cytosol. Lysophospholipase L2 (2-acylglycerophosphoglycerol, n-C14:0), encoded by 536231.5.peg.1792 or 536231.5.peg.381.
- 2-Acyl-sn-glycero-3-phosphoglycerol (n-C14:1) + H2O -> Glycerophosphoglycerol + H+ + tetradecenoate (n-C14:1) in the cytosol. Lysophospholipase L2 (2-acylglycerophosphoglycerol, n-C14:1), encoded by 536231.5.peg.1792 or 536231.5.peg.381.
- 2-Acyl-sn-glycero-3-phosphoglycerol (n-C16:0) + H2O -> Glycerophosphoglycerol + H+ + Hexadecanoate (n-C16:0) in the cytosol. Lysophospholipase L2 (2-acylglycerophosphoglycerol, n-C16:0), encoded by 536231.5.peg.1792 or 536231.5.peg.381.
- 2-Acyl-sn-glycero-3-phosphoglycerol (n-C16:1) + H2O -> Glycerophosphoglycerol + H+ + Hexadecenoate (n-C16:1) in the cytosol. Lysophospholipase L2 (2-acylglycerophosphoglycerol, n-C16:1), encoded by 536231.5.peg.1792 or 536231.5.peg.381.
- 2-Acyl-sn-glycero-3-phosphoglycerol (n-C18:0) + H2O -> Glycerophosphoglycerol + H+ + octadecanoate (n-C18:0) in the cytosol. Lysophospholipase L2 (2-acylglycerophosphoglycerol, n-C18:0), encoded by 536231.5.peg.1792 or 536231.5.peg.381.
- 2-Acyl-sn-glycero-3-phosphoglycerol (n-C18:1) + H2O -> Glycerophosphoglycerol + H+ + octadecenoate (n-C18:1) in the cytosol. Lysophospholipase L2 (2-acylglycerophosphoglycerol, n-C18:1), encoded by 536231.5.peg.1792 or 536231.5.peg.381.

Genes: 536231.5.peg.155, 536231.5.peg.1116, 536231.5.peg.2895, 536231.5.peg.1124, 536231.5.peg.2638, 536231.5.peg.2719, 536231.5.peg.2976, 536231.5.peg.2984, 536231.5.peg.3369, 536231.5.peg.1123, 536231.5.peg.3052, 536231.5.peg.3505, 536231.5.peg.3503, 536231.5.peg.3504, 536231.5.peg.460, 536231.5.peg.1746, 536231.5.peg.1793, 536231.5.peg.1792, 536231.5.peg.381, 536231.5.peg.692, 536231.5.peg.829

Subsystem: Glycerophospholipid metabolism